A KEGG organism pathway
Organism: Astyanax mexicanus (Mexican tetra) (Eukaryotes > Animals > Fishes > Characiformes) (part 8 of 13)
Genes are placed on KEGG's reference pathway by orthology. The organism may not use every step.

## Further reactions
- (S)-3-Hydroxyisobutyryl-CoA <=> (S)-3-Hydroxyisobutyrate. (S)-3-Hydroxyisobutyryl-CoA + H2O <=> CoA + (S)-3-Hydroxyisobutyrate (R05064, EC 3.1.2.4). Catalysed by 3-hydroxyisobutyryl-CoA hydrolase: hibch.
- (S)-3-Hydroxyisobutyrate <=> (S)-Methylmalonate semialdehyde. (S)-3-Hydroxyisobutyrate + NAD+ <=> (S)-Methylmalonate semialdehyde + NADH + H+ (R05066, EC 1.1.1.31). Catalysed by 3-hydroxyisobutyrate dehydrogenase: hibadhb (103025631), hibadha (103029463).
- (S)-Methylmalonate semialdehyde <=> Propanoyl-CoA. (S)-Methylmalonate semialdehyde + CoA + NAD+ <=> Propanoyl-CoA + CO2 + NADH + H+ (R00935, EC 1.2.1.27). Catalysed by malonate-semialdehyde dehydrogenase (acetylating) / methylmalonate-semialdehyde dehydrogenase: aldh6a1.
- (S)-Methylmalonate semialdehyde <=> Methylmalonate. (S)-Methylmalonate semialdehyde + NAD+ + H2O <=> Methylmalonate + NADH + H+ (R03869, EC 1.2.1.3). Catalysed by aldehyde dehydrogenase (NAD+): aldh3a2a, aldh3a1, aldh16a1, 103036383, aldh3a2b; aldehyde dehydrogenase family 9 member A1: aldh9a1b, aldh9a1a.1; aldehyde dehydrogenase family 7 member A1: aldh7a1.
- (S)-Methylmalonate semialdehyde <=> Methylmalonate. Methylmalonate + Hydrogen peroxide <=> (S)-Methylmalonate semialdehyde + Oxygen + H2O (R03871, EC 1.2.3.1). Catalysed by aldehyde oxidase: aox5, aox6.
- (S)-Methylmalonate semialdehyde <=> L-3-Aminoisobutanoate. L-3-Aminoisobutanoate + 2-Oxoglutarate <=> (S)-Methylmalonate semialdehyde + L-Glutamate (R04188, EC 2.6.1.22). Catalysed by 4-aminobutyrate aminotransferase / (S)-3-amino-2-methylpropionate transaminase: abat.
- 2-Methylpropanoyl-CoA <=> [Dihydrolipoyllysine-residue (2-methylpropanoyl)transferase] S-(2-methylpropanoyl)dihydrolipoyllysine. 2-Methylpropanoyl-CoA + Enzyme N6-(dihydrolipoyl)lysine <=> CoA + [Dihydrolipoyllysine-residue (2-methylpropanoyl)transferase] S-(2-methylpropanoyl)dihydrolipoyllysine (R02662, EC 2.3.1.168). Catalysed by 2-oxoisovalerate dehydrogenase E2 component (dihydrolipoyl transacylase): 103035953, dbt.
- (9Z,12Z,15Z)-Octadecatrienoic acid <=> Phosphatidylcholine. Phosphatidylcholine + H2O <=> 1-Acyl-sn-glycero-3-phosphocholine + (9Z,12Z,15Z)-Octadecatrienoic acid (R07859, EC 3.1.1.4). Catalysed by secretory phospholipase A2: proca1 (103023370), 103024514, pla2g1b (103028136), 103028503, pla2g12a (103033792), 103036138, pla2g10 (103040974), pla2g12b (107197129); phospholipase B1, membrane-associated: 103028594, si:dkey-177p2.18 (111189852), 111191226; cytosolic phospholipase A2: pla2g4f.1 (103030644), pla2g4ab (103034242), pla2g4aa (103034573); calcium-independent phospholipase A2: pla2g6 (103024703); HRAS-like suppressor 3: 103037815, 103047652.
- Phosphatidylcholine <=> Phosphatidate. Phosphatidylcholine + H2O <=> Phosphatidate + Choline (R01310, EC 3.1.4.4). Catalysed by phospholipase D1/2: pld1b (103024150), si:ch211-168k14.2 (103024848), pld2 (103031247), pld1a (103043609); phospholipase D3/4: 103040963, pld3 (103043632).
- Phosphatidylcholine <=> Phosphatidylserine. Phosphatidylcholine + L-Serine <=> Phosphatidylserine + Choline (R07377). Catalysed by phosphatidylserine synthase 1: ptdss1b (103027190), ptdss1a (103036534).
- (9Z,12Z,15Z)-Octadecatrienoic acid <=> Phosphatidylcholine. Phosphatidylcholine + H2O <=> 2-Acyl-sn-glycero-3-phosphocholine + (9Z,12Z,15Z)-Octadecatrienoic acid (R07860, EC 3.1.1.32). Catalysed by HRAS-like suppressor 3: 103037815, 103047652.
- Phenylpyruvate <=> 2-Hydroxyphenylacetate. Phenylpyruvate + Oxygen <=> 2-Hydroxyphenylacetate + CO2 (R01372, EC 1.13.11.27). Catalysed by 4-hydroxyphenylpyruvate dioxygenase: hpda, hpdb.
- Phenylpyruvate <=> 2-Hydroxy-3-phenylpropenoate (R01378, EC 5.3.2.1). Catalysed by phenylpyruvate tautomerase: mif (103031017).
- L-Phenylalanine <=> Phenylpyruvate. L-Phenylalanine + H2O + Oxygen <=> Phenylpyruvate + Ammonia + Hydrogen peroxide (R00689, EC 1.4.3.2). Catalysed by L-amino-acid oxidase: 103030984, 103034230.
- Phenylacetic acid <=> Phenylacetaldehyde. Phenylacetaldehyde + NAD+ + H2O <=> Phenylacetic acid + NADH + H+ (R02536, EC 1.2.1.5). Catalysed by aldehyde dehydrogenase (NAD(P)+): aldh3b1.
- Phenylacetic acid <=> Phenylacetaldehyde. Phenylacetaldehyde + NADP+ + H2O <=> Phenylacetic acid + NADPH + H+ (R02537, EC 1.2.1.5). Catalysed by aldehyde dehydrogenase (NAD(P)+): aldh3b1.
- 3-Fumarylpyruvate <=> Fumarate + Pyruvate. 3-Fumarylpyruvate + H2O <=> Fumarate + Pyruvate (R01085, EC 3.7.1.5). Catalysed by acylpyruvate hydrolase: fahd1 (103027176).
- Gentisate aldehyde <=> 2,5-Dihydroxybenzoate. 2,5-Dihydroxybenzoate + Hydrogen peroxide <=> Gentisate aldehyde + Oxygen + H2O (R02657, EC 1.2.3.1). Catalysed by aldehyde oxidase: aox5, aox6.
- L-Phenylalanine <=> Phenethylamine. L-Phenylalanine <=> Phenethylamine + CO2 (R00699, EC 4.1.1.28). Catalysed by aromatic-L-amino-acid/L-tryptophan decarboxylase: ddc.
- L-Phenylalanine <=> L-Tyrosine. Tetrahydrobiopterin + L-Phenylalanine + Oxygen <=> Dihydrobiopterin + L-Tyrosine + H2O (R01795, EC 1.14.16.1). Catalysed by phenylalanine-4-hydroxylase: pah (103026480).
- L-Tyrosine + 3,4-Dihydroxy-L-phenylalanine <=> Dopaquinone. 3,4-Dihydroxy-L-phenylalanine + L-Tyrosine + Oxygen <=> Dopaquinone + 3,4-Dihydroxy-L-phenylalanine + H2O (R02078, EC 1.14.18.1). Catalysed by tyrosinase: tyr, 103041136.
- 3-(4-Hydroxyphenyl)pyruvate <=> 2-Hydroxy-3-(4-hydroxyphenyl)propenoate (R03342, EC 5.3.2.1). Catalysed by phenylpyruvate tautomerase: mif.
- 4-Hydroxyphenylacetaldehyde <=> 4-Hydroxyphenylacetate. 4-Hydroxyphenylacetaldehyde + NAD+ + H2O <=> 4-Hydroxyphenylacetate + NADH + H+ (R02695, EC 1.2.1.5). Catalysed by aldehyde dehydrogenase (NAD(P)+): aldh3b1.
- 4-Hydroxyphenylacetaldehyde <=> 4-Hydroxyphenylacetate. 4-Hydroxyphenylacetaldehyde + NADP+ + H2O <=> 4-Hydroxyphenylacetate + NADPH + H+ (R02697, EC 1.2.1.5). Catalysed by aldehyde dehydrogenase (NAD(P)+): aldh3b1.
- Mandelonitrile <=> Prunasin. Prunasin + H2O <=> Mandelonitrile + D-Glucose (R02558, EC 3.2.1.21). Catalysed by beta-glucosidase: gba3 (103037321).
- Prunasin <=> Amygdalin. Prunasin + D-Glucose <=> Amygdalin + H2O (R02985, EC 3.2.1.21). Catalysed by beta-glucosidase: gba3.
- Quercetin <=> Isoquercitrin. Isoquercitrin + H2O <=> Quercetin + beta-D-Glucose (R13065, EC 3.2.1.21). Catalysed by beta-glucosidase: gba3.
- 4-Coumaryl alcohol <=> p-Hydroxyphenyl lignin (R04007, EC 1.11.1.7). Catalysed by peroxiredoxin 6: prdx6 (103026271), 111188290.
- Coniferyl alcohol <=> Guaiacyl lignin (R02596, EC 1.11.1.7). Catalysed by peroxiredoxin 6: prdx6, 111188290.
- Sinapyl alcohol <=> Syringyl lignin (R03919, EC 1.11.1.7). Catalysed by peroxiredoxin 6: prdx6, 111188290.
- cis-Aconitate <=> Itaconate. cis-Aconitate <=> Itaconate + CO2 (R02243, EC 4.1.1.6). Catalysed by aconitate decarboxylase: acod1 (103038985), irg1l (103041863).
- Citrate <=> beta-Citryl-L-glutamate. ATP + Citrate + L-Glutamate <=> ADP + Orthophosphate + beta-Citryl-L-glutamate (R10677, EC 6.3.1.17). Catalysed by beta-citrylglutamate/N-acetylaspartylglutamate synthase: rimkla (103035057).
- 3-Phospho-D-glyceroyl phosphate <=> 2,3-Bisphospho-D-glycerate (R01662, EC 5.4.2.4). Catalysed by bisphosphoglycerate/phosphoglycerate mutase: bpgm.
- 2,3-Bisphospho-D-glycerate <=> 3-Phospho-D-glycerate. 2,3-Bisphospho-D-glycerate + Protein histidine <=> 3-Phospho-D-glycerate + Protein N(tau)-phospho-L-histidine (R01516, EC 5.4.2.11). Catalysed by bisphosphoglycerate/phosphoglycerate mutase: bpgm.
- 2,3-Bisphospho-D-glycerate <=> 2-Phospho-D-glycerate. 2,3-Bisphospho-D-glycerate + H2O <=> 2-Phospho-D-glycerate + Orthophosphate (R09532, EC 3.1.3.80). Catalysed by multiple inositol-polyphosphate phosphatase / 2,3-bisphosphoglycerate 3-phosphatase: minpp1b (103024240), 103025372.
- D-Ribulose 5-phosphate <=> D-Ribulose. ATP + D-Ribulose <=> ADP + D-Ribulose 5-phosphate (R01526, EC 2.7.1.47). Catalysed by D-ribulokinase: fggy (103042840).
- GTP <=> GMP. GTP + H2O <=> GMP + Diphosphate (R00426, EC 3.6.1.9). Catalysed by ectonucleotide pyrophosphatase/phosphodiesterase family member 1/3: enpp1.
- GMP <=> GDP. GDP + H2O <=> GMP + Orthophosphate (R00328, EC 3.6.1.5, 3.6.1.6). Catalysed by apyrase: entpd1, entpd3, entpd8; ectonucleoside triphosphate diphosphohydrolase 5/6: entpd6 (103031064), entpd5b (103043327), entpd5a (125781079); soluble calcium-activated nucleotidase 1: cant1b (103034776), cant1a (103035312); ectonucleoside triphosphate diphosphohydrolase 4: entpd4 (103035579).
- GDP <=> GTP. GTP + H2O <=> GDP + Orthophosphate (R00335, EC 3.6.1.5). Catalysed by apyrase: entpd1, entpd3, entpd8.
- Guanosine 3'-diphosphate 5'-triphosphate <=> Guanosine 3',5'-bis(diphosphate). Guanosine 3'-diphosphate 5'-triphosphate + H2O <=> Guanosine 3',5'-bis(diphosphate) + Orthophosphate (R03409, EC 3.6.1.11). Catalysed by exopolyphosphatase: prune1 (103036612).
- Guanosine 3',5'-bis(diphosphate) <=> GDP. Guanosine 3',5'-bis(diphosphate) + H2O <=> GDP + Diphosphate (R00336, EC 3.1.7.2). Catalysed by guanosine-3',5'-bis(diphosphate) 3'-pyrophosphohydrolase: hddc3 (103022224).
- GDP <=> GTP. GTP + Pyruvate <=> GDP + Phosphoenolpyruvate (R00430, EC 2.7.1.40). Catalysed by pyruvate kinase: pklr, pkma, pkmb.
- GTP <=> 3',5'-Cyclic GMP. GTP <=> 3',5'-Cyclic GMP + Diphosphate (R00434, EC 4.6.1.1, 4.6.1.2). Catalysed by adenylate cyclase 1: adcy1a (103026793), adcy1b (103044091); adenylate cyclase 2: adcy2a (103036916), adcy2b (103043428); adenylate cyclase 3: adcy3a (103027936), 103034748; adenylate cyclase 4: 103031621; adenylate cyclase 5: adcy5 (103026414); adenylate cyclase 6: adcy6a (103041051), adcy6b (103042747); adenylate cyclase 7: adcy7 (103025161); adenylate cyclase 8: si:dkey-206f10.1 (103023616), adcy8 (103024991), si:ch211-132f19.7 (103031589); adenylate cyclase 9: 103022434; guanylate cyclase soluble subunit alpha: gucy1a2 (103040541), gucy1a1 (103041681); guanylate cyclase soluble subunit beta: gucy1b2 (103028400), gucy1b1 (103041986), 103043150; heat-stable enterotoxin receptor: gucy2ca (103035855), gucy2cb (103043322); guanylate cyclase 2D/E: gucy2d (103038304), 111191814; guanylate cyclase 2F: gc2 (103025043), 103026799, gucy2f (103038783); atrial natriuretic peptide receptor 1: npr1b (103022666), npr1a (103027820); atrial natriuretic peptide receptor 2: 103046191, 103046823; guanylate cyclase 2G: gucy2g (103039360).
- 3',5'-Cyclic GMP <=> GMP. 3',5'-Cyclic GMP + H2O <=> GMP (R01234, EC 3.1.4.17, 3.1.4.35). Catalysed by rod cGMP-specific 3',5'-cyclic phosphodiesterase subunit alpha: pde6a (103038023); cGMP-inhibited 3',5'-cyclic phosphodiesterase B: pde3b (103038322); dual 3',5'-cyclic-AMP and -GMP phosphodiesterase 11: pde11a (103021359), pde11al (103024879); calcium/calmodulin-dependent 3',5'-cyclic nucleotide phosphodiesterase: pde1ca (103040750), pde1a (125804937); rod cGMP-specific 3',5'-cyclic phosphodiesterase subunit beta: pde6b (103037576); cone cGMP-specific 3',5'-cyclic phosphodiesterase subunit alpha': pde6c (103038381); retinal rod rhodopsin-sensitive cGMP 3',5'-cyclic phosphodiesterase subunit delta: pde6d (103046867); retinal rod rhodopsin-sensitive cGMP 3',5'-cyclic phosphodiesterase subunit gamma: 103026630, pde6gb (103030922); retinal cone rhodopsin-sensitive cGMP 3',5'-cyclic phosphodiesterase subunit gamma: 103022544, pde6hb (103033145); high affinity cGMP-specific 3',5'-cyclic phosphodiesterase 9: pde9aa (103028423), si:dkey-219c10.4 (103030131), pde9ab (103037703), pde9ac (103038252); cGMP-specific 3',5'-cyclic phosphodiesterase: pde5ab (103024399), pde5aa (103025599); cGMP-dependent 3',5'-cyclic phosphodiesterase: pde2a (103041854); cAMP and cAMP-inhibited cGMP 3',5'-cyclic phosphodiesterase 10: pde10a (103038843).
- Guanine <=> GMP. GMP + Diphosphate <=> Guanine + 5-Phospho-alpha-D-ribose 1-diphosphate (R01229, EC 2.4.2.8). Catalysed by hypoxanthine phosphoribosyltransferase: hprt1 (103027143), hprt1l (103030013).
- Xanthine <=> Xanthosine 5'-phosphate. Xanthosine 5'-phosphate + Diphosphate <=> Xanthine + 5-Phospho-alpha-D-ribose 1-diphosphate (R02142, EC 2.4.2.8). Catalysed by hypoxanthine phosphoribosyltransferase: hprt1, hprt1l.
- Xanthosine 5'-phosphate <=> Xanthosine. Xanthosine 5'-phosphate + H2O <=> Xanthosine + Orthophosphate (R02719, EC 3.1.3.5). Catalysed by 5'-nucleotidase: nt5c2b, nt5c1aa, nt5c1bb, 103031328, nt5c1ab, nt5c2a, 103039697, nt5c2l1; 5'-nucleotidase: nt5e.
- Xanthosine <=> Xanthine. Xanthosine + Orthophosphate <=> Xanthine + alpha-D-Ribose 1-phosphate (R02297, EC 2.4.2.1). Catalysed by purine-nucleoside phosphorylase: pnp4b, pnp6, pnp4a, pnp5a, pnp5b.
- 1,7-Dimethylxanthine <=> 1,7-Dimethyluric acid. 1,7-Dimethylxanthine + Oxygen + H2O <=> 1,7-Dimethyluric acid + Hydrogen peroxide (R07977, EC 1.17.3.2). Catalysed by xanthine dehydrogenase/oxidase: xdh.
- dGTP <=> dGMP. dGTP + H2O <=> dGMP + Diphosphate (R01855, EC 3.6.1.-). Catalysed by XTP/dITP diphosphohydrolase: itpa (103032321).
- Deoxyguanosine <=> dGMP. ATP + Deoxyguanosine <=> ADP + dGMP (R01967, EC 2.7.1.113). Catalysed by deoxycitidine/deoxyadenosine/deoxyguanosine kinase: zgc:110540 (103029689), dck (103043253); deoxyguanosine kinase: dguok (103027578).
- Deoxyguanosine <=> dGMP. dGMP + H2O <=> Deoxyguanosine + Orthophosphate (R01968, EC 3.1.3.5, 3.1.3.89). Catalysed by 5'-nucleotidase: nt5c2b, nt5c1aa, nt5c1bb, 103031328, nt5c1ab, nt5c2a, 103039697, nt5c2l1; 5'-deoxynucleotidase: hddc2 (103023626); 5'-nucleotidase: nt5e.
- Deoxyguanosine <=> Guanine. Deoxyguanosine + Orthophosphate <=> Guanine + 2-Deoxy-D-ribose 1-phosphate (R01969, EC 2.4.2.1). Catalysed by purine-nucleoside phosphorylase: pnp4b, pnp6, pnp4a, pnp5a, pnp5b.
- Dihydrofolate <=> Folate. Dihydrofolate + NAD+ <=> Folate + NADH + H+ (R02235, EC 1.5.1.3). Catalysed by dihydrofolate reductase: zgc:153031, dhfr.
- Folate <=> Tetrahydrofolate. Tetrahydrofolate + 2 NAD+ <=> Folate + 2 NADH + 2 H+ (R00937, EC 1.5.1.3). Catalysed by dihydrofolate reductase: zgc:153031, dhfr.
- Tetrahydrofolate <=> 10-Formyltetrahydrofolate. 10-Formyltetrahydrofolate + NADP+ + H2O <=> Tetrahydrofolate + CO2 + NADPH + H+ (R00941, EC 1.5.1.6). Catalysed by formyltetrahydrofolate dehydrogenase: aldh1l1 (103022276), aldh1l2 (103024881).
- 5,10-Methylenetetrahydrofolate <=> 5-Methyltetrahydrofolate. 5-Methyltetrahydrofolate + NADP+ <=> 5,10-Methylenetetrahydrofolate + NADPH + H+ (R01224, EC 1.5.1.53). Catalysed by methylenetetrahydrofolate reductase (NADPH): mthfr (103033176).
- Tetrahydrofolate <=> Folinic acid. Folinic acid + L-Glutamate <=> Tetrahydrofolate + N-Formyl-L-glutamate (R03189, EC 2.1.2.5). Catalysed by glutamate formiminotransferase / formiminotetrahydrofolate cyclodeaminase: ftcd.
- Folinic acid <=> 5,10-Methenyltetrahydrofolate. ATP + Folinic acid + H+ <=> ADP + Orthophosphate + 5,10-Methenyltetrahydrofolate (R02301, EC 6.3.3.2). Catalysed by 5-formyltetrahydrofolate cyclo-ligase: mthfs (103030610).
- 5,10-Methenyltetrahydrofolate <=> 5-Formiminotetrahydrofolate. 5-Formiminotetrahydrofolate + H+ <=> 5,10-Methenyltetrahydrofolate + Ammonia (R02302, EC 4.3.1.4). Catalysed by glutamate formiminotransferase / formiminotetrahydrofolate cyclodeaminase: ftcd.
- Tetrahydrofolate <=> 10-Formyltetrahydrofolate. L-Methionyl-tRNA + 10-Formyltetrahydrofolate <=> Tetrahydrofolate + N-Formylmethionyl-tRNA (R03940, EC 2.1.2.9). Catalysed by methionyl-tRNA formyltransferase: mtfmt (103039572).
- Tetrahydrofolate <=> 5,10-Methenyltetrahydrofolate. 5'-Phosphoribosylglycinamide + 5,10-Methenyltetrahydrofolate + H2O <=> 5'-Phosphoribosyl-N-formylglycinamide + Tetrahydrofolate (R04326, EC 2.1.2.2). Catalysed by phosphoribosylamine--glycine ligase / phosphoribosylglycinamide formyltransferase / phosphoribosylformylglycinamidine cyclo-ligase: gart.
- Folate <=> Tetrahydrofolate. Tetrahydrofolate + 2 NADP+ <=> Folate + 2 NADPH + 2 H+ (R00940, EC 1.5.1.3). Catalysed by dihydrofolate reductase: zgc:153031, dhfr.
- Dihydrofolate <=> Folate. Dihydrofolate + NADP+ <=> Folate + NADPH + H+ (R02236, EC 1.5.1.3). Catalysed by dihydrofolate reductase: zgc:153031, dhfr.
- L-Methionine <=> 4-Methylthio-2-oxobutanoic acid. L-Methionine + H2O + Oxygen <=> 4-Methylthio-2-oxobutanoic acid + Ammonia + Hydrogen peroxide (R00648, EC 1.4.3.2). Catalysed by L-amino-acid oxidase: 103030984, 103034230.
- Methanethiol <=> Hydrogen sulfide. Methanethiol + Oxygen + H2O <=> Hydrogen sulfide + Formaldehyde + Hydrogen peroxide (R01851, EC 1.8.3.4). Catalysed by methanethiol oxidase: 111193368, selenbp1 (125802451).
- Thiosulfate <=> Sulfite. Thiosulfate + Cyanide ion <=> Sulfite + Thiocyanate (R01931, EC 2.8.1.1). Catalysed by thiosulfate/3-mercaptopyruvate sulfurtransferase: 103028781, mpst, 125794061.
- ADP <=> AMP. ADP + H2O <=> AMP + Orthophosphate (R00122, EC 3.6.1.5). Catalysed by apyrase: entpd1, entpd3, entpd8.
- AMP <=> Adenosine. ATP + Adenosine <=> ADP + AMP (R00185, EC 2.7.1.20). Catalysed by adenosine kinase: adkb (103035400), adka (103039309).
- Adenosine <=> Adenine. Adenosine + Orthophosphate <=> Adenine + alpha-D-Ribose 1-phosphate (R01561, EC 2.4.2.1). Catalysed by purine-nucleoside phosphorylase: pnp4b, pnp6, pnp4a, pnp5a, pnp5b; purine-nucleoside/S-methyl-5'-thioadenosine phosphorylase / adenosine deaminase: lacc1.
- AMP <=> Adenine. AMP + Diphosphate <=> Adenine + 5-Phospho-alpha-D-ribose 1-diphosphate (R00190, EC 2.4.2.7). Catalysed by adenine phosphoribosyltransferase: aprt (103034801).
- P1,P4-Bis(5'-adenosyl)tetraphosphate <=> ATP. P1,P4-Bis(5'-adenosyl)tetraphosphate + H2O <=> ATP + AMP (R00184, EC 3.6.1.17). Catalysed by bis(5'-nucleosidyl)-tetraphosphatase: nudt2 (103027026).
- ATP <=> AMP. ATP + H2O <=> AMP + Diphosphate (R00087, EC 3.6.1.9). Catalysed by ectonucleotide pyrophosphatase/phosphodiesterase family member 1/3: enpp1.
- ATP <=> 3',5'-Cyclic AMP. ATP <=> 3',5'-Cyclic AMP + Diphosphate (R00089, EC 4.6.1.1). Catalysed by adenylate cyclase 1: adcy1a, adcy1b; adenylate cyclase 2: adcy2a, adcy2b; adenylate cyclase 3: adcy3a, 103034748; adenylate cyclase 4: 103031621; adenylate cyclase 5: adcy5; adenylate cyclase 6: adcy6a, adcy6b; adenylate cyclase 7: adcy7; adenylate cyclase 8: si:dkey-206f10.1, adcy8, si:ch211-132f19.7; adenylate cyclase 9: 103022434.
- 3',5'-Cyclic AMP <=> AMP. 3',5'-Cyclic AMP + H2O <=> AMP (R00191, EC 3.1.4.17, 3.1.4.53). Catalysed by cAMP-specific phosphodiesterase 4: 103025888, pde4a (103029253), pde4d (103036032), 103036368, pde4ba (103043102), 103044346, pde4bb (103044624); cGMP-inhibited 3',5'-cyclic phosphodiesterase B: pde3b; dual 3',5'-cyclic-AMP and -GMP phosphodiesterase 11: pde11a, pde11al; calcium/calmodulin-dependent 3',5'-cyclic nucleotide phosphodiesterase: pde1ca, pde1a; cGMP-dependent 3',5'-cyclic phosphodiesterase: pde2a; high affinity cAMP-specific 3',5'-cyclic phosphodiesterase 7: 103031452, pde7a (103042481); high affinity cAMP-specific and IBMX-insensitive 3',5'-cyclic phosphodiesterase 8: pde8b (103032131), pde8a (111197551); cAMP and cAMP-inhibited cGMP 3',5'-cyclic phosphodiesterase 10: pde10a.
- dATP <=> dADP. dATP + Pyruvate <=> dADP + Phosphoenolpyruvate (R01138, EC 2.7.1.40). Catalysed by pyruvate kinase: pklr, pkma, pkmb.
- dADP <=> dAMP. ATP + dAMP <=> ADP + dADP (R01547, EC 2.7.4.3). Catalysed by adenylate kinase: ak2, ak5l, ak8, ak7a, ak5, ak1, ak4, ak7b; adenylate kinase: ak6; adenylate/nucleoside-diphosphate kinase: ak9.
- dAMP <=> Deoxyadenosine. dAMP + H2O <=> Deoxyadenosine + Orthophosphate (R02088, EC 3.1.3.5, 3.1.3.89). Catalysed by 5'-nucleotidase: nt5c2b, nt5c1aa, nt5c1bb, 103031328, nt5c1ab, nt5c2a, 103039697, nt5c2l1; 5'-deoxynucleotidase: hddc2; 5'-nucleotidase: nt5e.
- Deoxyadenosine <=> Deoxyinosine. Deoxyadenosine + H2O <=> Deoxyinosine + Ammonia (R02556, EC 3.5.4.4). Catalysed by adenosine deaminase: ada; adenosine deaminase CECR1: ada2b, ada2a.
- Deoxyadenosine <=> Adenine. Deoxyadenosine + Orthophosphate <=> Adenine + 2-Deoxy-D-ribose 1-phosphate (R02557, EC 2.4.2.1). Catalysed by purine-nucleoside phosphorylase: pnp4b, pnp6, pnp4a, pnp5a, pnp5b.
- dAMP <=> Deoxyadenosine. ATP + Deoxyadenosine <=> ADP + dAMP (R02089, EC 2.7.1.76). Catalysed by deoxycitidine/deoxyadenosine/deoxyguanosine kinase: zgc:110540, dck.
- Sulfite <=> Sulfate. Sulfite + Oxygen + H2O <=> Sulfate + Hydrogen peroxide (R00533, EC 1.8.3.1). Catalysed by sulfite oxidase: suox (103037597).
- Hydrogen sulfide <=> S-Sulfanylglutathione. Hydrogen sulfide + Glutathione + Quinone <=> S-Sulfanylglutathione + Hydroquinone (R11929, EC 1.8.5.8). Catalysed by eukaryotic sulfide quinone oxidoreductase: sqor (103025164).
- S-Sulfanylglutathione <=> Sulfite. S-Sulfanylglutathione + Oxygen + H2O <=> Glutathione + Sulfite (R08678, EC 1.13.11.18). Catalysed by sulfur dioxygenase: 111197379, ethe1 (125781328).
- Cob(I)yrinate a,c diamide <=> Adenosyl cobyrinate a,c diamide. Cob(I)yrinate a,c diamide + ATP <=> Adenosyl cobyrinate a,c diamide + Triphosphate (R05220, EC 2.5.1.17). Catalysed by cob(I)alamin adenosyltransferase: mmab.
- 1-(5'-Phosphoribosyl)-5-amino-4-imidazolecarboxamide <=> 5-Amino-4-imidazolecarboxyamide. 1-(5'-Phosphoribosyl)-5-amino-4-imidazolecarboxamide + Diphosphate <=> 5-Amino-4-imidazolecarboxyamide + 5-Phospho-alpha-D-ribose 1-diphosphate (R04378, EC 2.4.2.7). Catalysed by adenine phosphoribosyltransferase: aprt.
- Hypoxanthine <=> Deoxyinosine. Deoxyinosine + Orthophosphate <=> Hypoxanthine + 2-Deoxy-D-ribose 1-phosphate (R02748, EC 2.4.2.1). Catalysed by purine-nucleoside phosphorylase: pnp4b, pnp6, pnp4a, pnp5a, pnp5b.
- IMP <=> Hypoxanthine. IMP + Diphosphate <=> Hypoxanthine + 5-Phospho-alpha-D-ribose 1-diphosphate (R01132, EC 2.4.2.8). Catalysed by hypoxanthine phosphoribosyltransferase: hprt1, hprt1l.
- IMP <=> GMP. IMP + Ammonia + NADP+ <=> GMP + NADPH + H+ (R01134, EC 1.7.1.7). Catalysed by GMP reductase: gmpr (103024228), gmpr2 (103040984).
- Dimethylallyl diphosphate <=> tRNA containing 6-isopentenyladenosine. Dimethylallyl diphosphate + tRNA adenine <=> Diphosphate + tRNA containing 6-isopentenyladenosine (R01122, EC 2.5.1.75). Catalysed by tRNA dimethylallyltransferase: trit1 (103037282).
- 3-Methyl-2-oxobutanoic acid <=> [Dihydrolipoyllysine-residue (2-methylpropanoyl)transferase] S-(2-methylpropanoyl)dihydrolipoyllysine. 3-Methyl-2-oxobutanoic acid + Enzyme N6-(lipoyl)lysine <=> [Dihydrolipoyllysine-residue (2-methylpropanoyl)transferase] S-(2-methylpropanoyl)dihydrolipoyllysine + CO2 (R01701, EC 1.2.4.4). Catalysed by 2-oxoisovalerate dehydrogenase E1 component subunit alpha: bckdha; 2-oxoisovalerate dehydrogenase E1 component subunit beta: bckdhb.
- 2-Oxobutanoate <=> 2-(alpha-Hydroxypropyl)thiamine diphosphate. 2-Oxobutanoate + Thiamin diphosphate <=> 2-(alpha-Hydroxypropyl)thiamine diphosphate + CO2 (R10996, EC 1.2.4.4). Catalysed by 2-oxoisovalerate dehydrogenase E1 component subunit alpha: bckdha; 2-oxoisovalerate dehydrogenase E1 component subunit beta: bckdhb.
- 2-(alpha-Hydroxypropyl)thiamine diphosphate <=> Enzyme N6-(S-propyldihydrolipoyl)lysine. 2-(alpha-Hydroxypropyl)thiamine diphosphate + Enzyme N6-(lipoyl)lysine <=> Enzyme N6-(S-propyldihydrolipoyl)lysine + Thiamin diphosphate (R10997, EC 1.2.4.4). Catalysed by 2-oxoisovalerate dehydrogenase E1 component subunit alpha: bckdha; 2-oxoisovalerate dehydrogenase E1 component subunit beta: bckdhb.
- (S)-3-Methyl-2-oxopentanoic acid <=> [Dihydrolipoyllysine-residue (2-methylpropanoyl)transferase] S-(2-methylbutanoyl)dihydrolipoyllysine. (S)-3-Methyl-2-oxopentanoic acid + Enzyme N6-(lipoyl)lysine <=> [Dihydrolipoyllysine-residue (2-methylpropanoyl)transferase] S-(2-methylbutanoyl)dihydrolipoyllysine + CO2 (R04225, EC 1.2.4.4). Catalysed by 2-oxoisovalerate dehydrogenase E1 component subunit alpha: bckdha; 2-oxoisovalerate dehydrogenase E1 component subunit beta: bckdhb.
- (S)-2-Methylbutanoyl-CoA <=> [Dihydrolipoyllysine-residue (2-methylpropanoyl)transferase] S-(2-methylbutanoyl)dihydrolipoyllysine. (S)-2-Methylbutanoyl-CoA + Enzyme N6-(dihydrolipoyl)lysine <=> CoA + [Dihydrolipoyllysine-residue (2-methylpropanoyl)transferase] S-(2-methylbutanoyl)dihydrolipoyllysine (R03174, EC 2.3.1.168). Catalysed by 2-oxoisovalerate dehydrogenase E2 component (dihydrolipoyl transacylase): 103035953, dbt.
- alpha-D-Glucose <=> D-Fructose (R00878, EC 5.3.1.5). Catalysed by xylose isomerase: rnf144b (103047452).
- D-Fructose <=> D-Fructose 6-phosphate. ATP + D-Fructose <=> ADP + D-Fructose 6-phosphate (R00760, EC 2.7.1.1). Catalysed by hexokinase: hk1, hk2, hkdc1.
- D-Fructose <=> D-Fructose 1-phosphate. ATP + D-Fructose <=> ADP + D-Fructose 1-phosphate (R00866, EC 2.7.1.3). Catalysed by ketohexokinase: khk (103034968).
- D-Fructose 1-phosphate <=> Glycerone phosphate. D-Fructose 1-phosphate <=> Glycerone phosphate + D-Glyceraldehyde (R02568, EC 4.1.2.13). Catalysed by fructose-bisphosphate aldolase, class I: aldoab, aldoca, aldob, aldocb.
- alpha-D-Glucose <=> beta-D-Glucose (R01602, EC 5.1.3.3). Catalysed by aldose 1-epimerase: galm.
- beta-D-Glucose <=> beta-D-Glucose 6-phosphate. ATP + beta-D-Glucose <=> ADP + beta-D-Glucose 6-phosphate (R01600, EC 2.7.1.1, 2.7.1.2). Catalysed by hexokinase: hk1, hk2, hkdc1; glucokinase: gck.
- beta-D-Glucose <=> beta-D-Glucose 6-phosphate. beta-D-Glucose + ADP <=> beta-D-Glucose 6-phosphate + AMP (R09086, EC 2.7.1.147). Catalysed by ADP-dependent glucokinase: adpgk2, adpgk.
- alpha-D-Glucose <=> Dextrin. Dextrin + H2O <=> D-Glucose + Dextrin (R01791, EC 3.2.1.3). Catalysed by maltase-glucoamylase: si (125804532).
- alpha-D-Glucose 6-phosphate <=> alpha-D-Glucose. alpha-D-Glucose 6-phosphate + H2O <=> alpha-D-Glucose + Orthophosphate (R01788, EC 3.1.3.9). Catalysed by glucose-6-phosphatase: g6pc1a.2 (103022082), g6pc3 (103023782), g6pc1a.1 (103023948), g6pc1b (103033443).
- (Man)1 (Ser/Thr)1 <=> (GlcNAc)1 (Man)1 (Ser/Thr)1. UDP-N-acetyl-D-glucosamine + G13027 <=> UDP + G13026 (R07619, EC 2.4.1.-). Catalysed by beta-1,2-N-acetylglucosaminyltransferase: pomgnt1 (103031352).
- (GlcNAc)1 (Man)1 (Ser/Thr)1 <=> (GlcNAc)2 (Man)1 (Ser/Thr)1. UDP-N-acetyl-D-glucosamine + G13026 <=> UDP + G13028 (R07621, EC 2.4.1.-). Catalysed by mannosyl alpha-1,6-glycoprotein beta-1,6-N-acetyl-glucosaminyltransferase, isozyme B: 111192964.
- CTP <=> CMP. CTP + H2O <=> CMP + Diphosphate (R00515, EC 3.6.1.9, 3.6.1.-). Catalysed by ectonucleotide pyrophosphatase/phosphodiesterase family member 1/3: enpp1; putative bifunctional nucleoside triphosphate pyrophosphatase / methyltransferase: asmtl (103043619).
- CMP <=> Cytidine. CMP + H2O <=> Cytidine + Orthophosphate (R00511, EC 3.1.3.5, 3.1.3.91). Catalysed by 5'-nucleotidase: nt5c2b, nt5c1aa, nt5c1bb, 103031328, nt5c1ab, nt5c2a, 103039697, nt5c2l1; 5'-nucleotidase: nt5e; 7-methylguanosine nucleotidase: nt5c3a (103031786), 103032727.
- Cytidine <=> Uridine. Cytidine + H2O <=> Uridine + Ammonia (R01878, EC 3.5.4.5). Catalysed by cytidine deaminase: cdab (103024955), zgc:103586 (103046050), cdaa (111194067).
- Malonate <=> Malonyl-CoA. ATP + Malonate + CoA <=> AMP + Diphosphate + Malonyl-CoA (R12300, EC 6.2.1.76, 6.2.1.-). Catalysed by malonyl-CoA/methylmalonyl-CoA synthetase: acsf3.
- Uracil <=> Pseudouridine 5'-phosphate. Uracil + D-Ribose 5-phosphate <=> Pseudouridine 5'-phosphate + H2O (R01055, EC 4.2.1.70). Catalysed by pseudouridylate synthase / pseudouridine kinase: zgc:136858 (103028575).
- CMP <=> Cytidine. ATP + Cytidine <=> ADP + CMP (R00513, EC 2.7.1.48). Catalysed by uridine kinase: uck2b (103022773), uck1 (103029862), uckl1b (103031718), si:ch211-243j20.2 (103033159), uckl1a (103034925), uck2a (125806055).
- CMP <=> Cytidine. UTP + Cytidine <=> UDP + CMP (R00516). Catalysed by uridine kinase: uck2b, uck1, uckl1b, si:ch211-243j20.2, uckl1a, uck2a.
- CMP <=> Cytidine. GTP + Cytidine <=> GDP + CMP (R00517, EC 2.7.1.48). Catalysed by uridine kinase: uck2b, uck1, uckl1b, si:ch211-243j20.2, uckl1a, uck2a.
- CMP <=> Cytidine. dATP + Cytidine <=> dADP + CMP (R01548). Catalysed by uridine kinase: uck2b, uck1, uckl1b, si:ch211-243j20.2, uckl1a, uck2a.
- CMP <=> Cytidine. dGTP + Cytidine <=> dGDP + CMP (R02091). Catalysed by uridine kinase: uck2b, uck1, uckl1b, si:ch211-243j20.2, uckl1a, uck2a.
- CMP <=> Cytidine. dCTP + Cytidine <=> dCDP + CMP (R02371). Catalysed by uridine kinase: uck2b, uck1, uckl1b, si:ch211-243j20.2, uckl1a, uck2a.
- CMP <=> Cytidine. dUTP + Cytidine <=> dUDP + CMP (R02372). Catalysed by uridine kinase: uck2b, uck1, uckl1b, si:ch211-243j20.2, uckl1a, uck2a.
- CTP <=> CDP. CTP + H2O <=> CDP + Orthophosphate (R00569, EC 3.6.1.5). Catalysed by apyrase: entpd1, entpd3, entpd8.
- CDP <=> CMP. ATP + CMP <=> ADP + CDP (R00512, EC 2.7.4.14). Catalysed by UMP-CMP kinase: cmpk1; UMP-CMP kinase 2, mitochondrial: cmpk2.
- CDP <=> CMP. CDP + H2O <=> CMP + Orthophosphate (R00514, EC 3.6.1.5). Catalysed by apyrase: entpd1, entpd3, entpd8.
- dCTP <=> dCMP. dCTP + H2O <=> dCMP + Diphosphate (R01668, EC 3.6.1.12). Catalysed by dCTP diphosphatase: dctpp1 (103022470).
- UTP <=> UDP. UTP + H2O <=> UDP + Orthophosphate (R00159, EC 3.6.1.5). Catalysed by apyrase: entpd1, entpd3, entpd8.
- dUDP <=> dUMP. ATP + dUMP <=> ADP + dUDP (R02098, EC 2.7.4.9). Catalysed by dTMP kinase: dtymk.
- dUMP <=> dCMP. dCMP + H2O <=> dUMP + Ammonia (R01663, EC 3.5.4.12). Catalysed by dCMP deaminase: dctd (111191300).
- L-Lysine + Biotin <=> Biocytin. Biocytin + H2O <=> Biotin + L-Lysine (R01077, EC 3.5.1.12). Catalysed by biotinidase: btd (103037138).
- D-Proline <=> 1-Pyrroline-2-carboxylate. D-Proline + Oxygen <=> 1-Pyrroline-2-carboxylate + Hydrogen peroxide (R02894, EC 1.4.3.3). Catalysed by D-amino-acid oxidase: dao.
- Cadaverine <=> 5-Aminopentanal. Cadaverine + H2O + Oxygen <=> 5-Aminopentanal + Ammonia + Hydrogen peroxide (R06740, EC 1.4.3.21). Catalysed by primary-amine oxidase: aoc2 (103033121).
- (S)-2,3,4,5-Tetrahydropyridine-2-carboxylate <=> L-Pipecolate. L-Pipecolate + Oxygen <=> (S)-2,3,4,5-Tetrahydropyridine-2-carboxylate + Hydrogen peroxide (R02204, EC 1.5.3.7). Catalysed by sarcosine oxidase / L-pipecolate oxidase: 103026319.
- D-Serine <=> Pyruvate. D-Serine <=> Pyruvate + Ammonia (R00221, EC 4.3.1.18). Catalysed by D-serine ammonia-lyase: zgc:162816 (103028050).
- L-Serine <=> Dehydroalanine. L-Serine <=> Dehydroalanine + H2O (R00590, EC 4.3.1.17). Catalysed by L-serine/L-threonine ammonia-lyase: sdsl.
- L-Serine <=> L-Cysteine. L-Serine + Hydrogen sulfide <=> L-Cysteine + H2O (R00891, EC 4.2.1.22). Catalysed by cystathionine beta-synthase: cbsa, cbsb.
- L-Serine <=> 5,10-Methylenetetrahydromethanopterin. L-Serine + 5,6,7,8-Tetrahydromethanopterin <=> 5,10-Methylenetetrahydromethanopterin + Glycine + H2O (R09099, EC 2.1.2.1). Catalysed by glycine hydroxymethyltransferase: shmt1, shmt2.

Name of this pathway: Metabolic pathways - Astyanax mexicanus (Mexican tetra)
KEGG pathway amex01100
